889201.20 (emmamglass/ProbioticsAndWomensHealth): Valine, leucine and isoleucine degradation
Organism: Streptococcus cristatus ATCC 51100
10 reactions and 3 genes.
The model file names no subsystems; reactions are grouped by the subsystem or pathway that their identifiers have in BiGG, VMH, KEGG or MetaCyc, so a group may be only a fragment of its pathway.
Gene identifiers with a prefix, such as dex:HWD60_13890, appear to be sequence matches in KEGG and can belong to other species.

1. (S)-3-Hydroxyisobutyryl-CoA hydro-lyase, EC 4.2.1.17
   Methacrylyl-CoA + H2O ⇌ (S)-3-Hydroxyisobutyryl-CoA  (cytosol)
   Genes: dex:HWD60_13890

2. Enoyl-Coa Hydratase, 3-Hydroxyisovaleryl-Coa Forming, EC 4.2.1.17
   Dimethylacryloyl-CoA + H2O ⇌ 3-Hydroxyisovaleryl-CoA  (cytosol)
   Genes: dex:HWD60_13890

3. Unsaturated Acyl-Coa Hydratase, EC 4.2.1.17
   2-methyl-3-hydroxy-butyryl-CoA ⇌ Tiglyl-CoA + H2O  (cytosol)
   Genes: dex:HWD60_13890

4. Valine Transaminase, EC 2.6.1.42, 2.6.1.6
   2-Oxoglutarate + L-Valine ⇌ L-Glutamate + 3-Methyl-2-oxobutanoate  (cytosol)
   Genes: soi:I872_02665

5. Isoleucine Transaminase, EC 2.6.1.42
   L-Isoleucine + 2-Oxoglutarate ⇌ L-Glutamate + 3MOP  (cytosol)
   Genes: soi:I872_02665

6. BRANCHED-CHAINAMINOTRANSFERLEU-RXN, EC 2.6.1.42, 2.6.1.6, 2.6.1.67
   L-Leucine + 2-Oxoglutarate ⇌ L-Glutamate + 4MOP  (cytosol)
   Genes: soi:I872_02665

7. 3-methyl-2-oxobutanoate dehydrogenase, 4-Methyl-2-oxopentanoate transforming, EC 1.2.4.4
   4MOP + TPP + H+ ⇌ 3-Methyl-1-hydroxybutyl-TPP + CO2  (cytosol)
   Genes: sta:STHERM_c19760

8. 3-methyl-2-oxobutanoate dehydrogenase, 3-Methyl-2-oxopentanoate transforming, EC 1.2.4.4
   TPP + H+ + 3MOP ⇌ 2-Methyl-1-hydroxybutyl-TPP + CO2  (cytosol)
   Genes: sta:STHERM_c19760

9. 3-methyl-2-oxobutanoate dehydrogenase, EC 1.2.4.4
   TPP + H+ + 3-Methyl-2-oxobutanoate ⇌ CO2 + 2-Methyl-1-hydroxypropyl-TPP  (cytosol)
   Genes: sta:STHERM_c19760

10. 3-methyl-2-oxobutanoate dehydrogenase, 2-Methyl-1-hydroxypropyl-ThPP transforming, EC 1.2.4.4
   2-Methyl-1-hydroxypropyl-TPP + Lipoamide ⇌ TPP + S-(2-Methylpropionyl)-dihydrolipoamide  (cytosol)
   Genes: sta:STHERM_c19760

Genes: dex:HWD60_13890, sta:STHERM_c19760, soi:I872_02665